Pathway: Glyoxylate and dicarboxylate metabolism - Bacillus thuringiensis serovar kurstaki HD-1
KEGG pathway bthi00630
Organism: Bacillus thuringiensis serovar kurstaki HD-1 (Prokaryotes > Bacteria > Bacilli > Bacillus)
The steps and any description are KEGG's general ones. This genome's genes are matched to them by orthology.
Class: Metabolism > Carbohydrate metabolism

[Glyoxylate cycle (module M00012, complete in this genome)]
1) Acetyl-CoA + Oxaloacetate <=> Citrate. Citrate + CoA <=> Acetyl-CoA + H2O + Oxaloacetate (R00351, EC 2.3.3.1, 2.3.3.5). Catalysed by citrate synthase: BTK_12770, BTK_24110.
2) Citrate <=> cis-Aconitate. Citrate <=> cis-Aconitate + H2O (R01325, EC 4.2.1.3). Catalysed by aconitate hydratase: BTK_19140.
3) cis-Aconitate <=> Isocitrate. Isocitrate <=> cis-Aconitate + H2O (R01900, EC 4.2.1.3). Catalysed by aconitate hydratase: BTK_19140.
4) Isocitrate => Glyoxylate. Isocitrate <=> Succinate + Glyoxylate (R00479, EC 4.1.3.1). Catalysed by isocitrate/methylisocitrate lyase: BTK_06480.
5) Acetyl-CoA + Glyoxylate <=> (S)-Malate. (S)-Malate + CoA <=> Acetyl-CoA + H2O + Glyoxylate (R00472, EC 2.3.3.9). Catalysed by malate synthase: BTK_06475.
6) (S)-Malate <=> Oxaloacetate. (S)-Malate + NAD+ <=> Oxaloacetate + NADH + H+ (R00342, EC 1.1.1.37). Catalysed by malate dehydrogenase: BTK_24100.

[Further reactions]
Acetyl-CoA => Acetoacetyl-CoA. 2 Acetyl-CoA <=> CoA + Acetoacetyl-CoA (R00238, EC 2.3.1.9). Catalysed by acetyl-CoA C-acetyltransferase: BTK_19195, BTK_21215, BTK_28295, BTK_28345.
Acetoacetyl-CoA => (R)-3-Hydroxybutanoyl-CoA. (R)-3-Hydroxybutanoyl-CoA + NADP+ <=> Acetoacetyl-CoA + NADPH + H+ (R01977, EC 1.1.1.36). Catalysed by acetoacetyl-CoA reductase: BTK_07875.
(R)-3-Hydroxybutanoyl-CoA => Crotonoyl-CoA. (R)-3-Hydroxybutanoyl-CoA <=> Crotonoyl-CoA + H2O (R03027, EC 4.2.1.55). Catalysed by 3-hydroxybutyryl-CoA dehydratase: BTK_07855.
(2S)-Ethylmalonyl-CoA <=> (2R)-Ethylmalonyl-CoA (R09979, EC 5.1.99.1). Catalysed by methylmalonyl-CoA/ethylmalonyl-CoA epimerase: BTK_10495.
(S)-Methylmalonyl-CoA => (R)-Methylmalonyl-CoA. (R)-Methylmalonyl-CoA <=> (S)-Methylmalonyl-CoA (R02765, EC 5.1.99.1). Catalysed by methylmalonyl-CoA/ethylmalonyl-CoA epimerase: BTK_10495.
2-Phosphoglycolate => Glycolate. 2-Phosphoglycolate + H2O <=> Glycolate + Orthophosphate (R01334, EC 3.1.3.18). Catalysed by phosphoglycolate phosphatase: BTK_12265, BTK_01980.
Glycolate + Oxygen <=> Glyoxylate + Hydrogen peroxide (R00475, EC 1.1.3.15). Catalysed by glycolate dehydrogenase FAD-linked subunit: BTK_07780; glycolate dehydrogenase iron-sulfur subunit: BTK_07775.
Hydrogen peroxide => Oxygen. 2 Hydrogen peroxide <=> Oxygen + 2 H2O (R00009, EC 1.11.1.6). Catalysed by catalase: BTK_14660, BTK_04865, BTK_07040.
Glycine => L-Serine. 5,10-Methylenetetrahydrofolate + Glycine + H2O <=> Tetrahydrofolate + L-Serine (R00945, EC 2.1.2.1). Catalysed by glycine hydroxymethyltransferase: glyA (BTK_28140).
Glycine => Ammonia. Glycine + Tetrahydrofolate + NAD+ <=> 5,10-Methylenetetrahydrofolate + Ammonia + CO2 + NADH + H+ (R01221, EC 1.4.1.27). Catalysed by glycine cleavage system P protein (glycine dehydrogenase) subunit 1: BTK_22320; glycine cleavage system P protein (glycine dehydrogenase) subunit 2: BTK_22315; dihydrolipoyl dehydrogenase: acoL (BTK_15945), BTK_21985, BTK_20945; glycine cleavage system T protein (aminomethyltransferase): gcvT (BTK_22325); glycine cleavage system H protein: BTK_26480.
Oxalate => Formate. Oxalate <=> Formate + CO2 (R00522, EC 4.1.1.2). Catalysed by oxalate decarboxylase: BTK_05970.
Formate <=> CO2. Formate + NAD+ <=> H+ + CO2 + NADH (R00519, EC 1.17.1.9). Catalysed by formate dehydrogenase major subunit: BTK_03350, BTK_18915.
Glycolate => Glyoxylate. Glycolate + Acceptor <=> Glyoxylate + Reduced acceptor (R00476, EC 1.1.99.14). Catalysed by glycolate dehydrogenase FAD-linked subunit: BTK_07780; glycolate dehydrogenase iron-sulfur subunit: BTK_07775.
L-Glutamate => L-Glutamine. ATP + L-Glutamate + Ammonia <=> ADP + Orthophosphate + L-Glutamine (R00253, EC 6.3.1.2). Catalysed by glutamine synthetase: BTK_19615.
D-Glycerate => 2-Phospho-D-glycerate. D-Glycerate + ATP <=> 2-Phospho-D-glycerate + ADP (R08572, EC 2.7.1.165). Catalysed by glycerate 2-kinase: BTK_00780.
Acetate => Acetyl-CoA. ATP + Acetate + CoA <=> AMP + Diphosphate + Acetyl-CoA (R00235, EC 6.2.1.1). Catalysed by acetyl-CoA synthetase: BTK_17105, BTK_24475, BTK_24380.
N-Formylderivatives => Formate. Formamide + H2O <=> Formate + Ammonia (R00524, EC 3.5.1.49). Catalysed by formamidase: amiF (BTK_20795).
N-Formylderivatives => Formate. L-Formylkynurenine + H2O <=> Formate + L-Kynurenine (R01959, EC 3.5.1.9). Catalysed by arylformamidase: BTK_16030.

[Compounds on the reference map, across all species]
Oxygen; CO2; Ammonia; Pyruvate; Acetyl-CoA; L-Glutamate; 2-Oxoglutarate; Hydrogen peroxide; Acetate; Oxaloacetate; Glycine; Succinate; Glyoxylate; Formate; L-Glutamine; L-Serine; Succinyl-CoA; Propanoyl-CoA; Glycerone phosphate; Butanoyl-CoA; (S)-Malate; Citrate; Glycolate; Hydroxypyruvate; 3-Phospho-D-glycerate; Oxalate; D-Glycerate; Glycolaldehyde; Isocitrate; Oxalyl-CoA; Acetoacetyl-CoA; cis-Aconitate; meso-Tartaric acid; 2-Phospho-D-glycerate; (S)-Methylmalonyl-CoA; Formyl-CoA; Crotonoyl-CoA; Pentanoyl-CoA; (R,R)-Tartaric acid; Dihydroxyfumarate; 2-Phosphoglycolate; 4-Hydroxy-2-oxoglutarate; 2-Hydroxy-3-oxopropanoate; D-Ribulose 1,5-bisphosphate; (R)-Methylmalonyl-CoA; Ethylene glycol; Mesaconate; 3-Ethylmalate; 3-Oxalomalate; 3-Propylmalate; Formyl phosphate; 2-Hydroxy-3-oxoadipate; 2-Hydroxy-3-oxosuccinate; trans-2,3-Epoxysuccinate; (R)-3-Hydroxybutanoyl-CoA; L-threo-3-Methylaspartate; L-Malyl-CoA; L-erythro-3-Methylmalyl-CoA; 2-Methylfumaryl-CoA; N-Formylderivatives; (2S)-Ethylmalonyl-CoA; (2S)-Methylsuccinyl-CoA; (2R)-Ethylmalonyl-CoA; D-Ribulose 1-phosphate

[Modules complete in this genome]
Glyoxylate cycle (M00012)
Glycine cleavage system (M00621)

[Related pathways]
Glycolysis / Gluconeogenesis; Citrate cycle (TCA cycle); Pentose phosphate pathway; Ascorbate and aldarate metabolism; Fatty acid degradation; Purine metabolism; Alanine, aspartate and glutamate metabolism; Glycine, serine and threonine metabolism; Pyruvate metabolism; Carbon fixation by Calvin cycle; Vitamin B6 metabolism; Nitrogen metabolism
